One subsystem of Nitrosococcus oceani ATCC 19707 SEED model (ModelSEED/ProjectNotebooks), a genome-scale metabolic model of Nitrosococcus oceani ATCC 19707: 4 reactions and 4 genes.

reaction | equation | compartment | EC | gene rule | PMID
ATP:L-aspartate 4-phosphotransferase | ATP + L-Aspartate + H+ <=> ADP + 4-Phospho-L-aspartate | cytosol | 2.7.2.4 | peg.1079 | -
L-Aspartate-4-semialdehyde:NADP+ oxidoreductase (phosphorylating) | NADPH + 4-Phospho-L-aspartate => NADP + Phosphate + L-Aspartate4-semialdehyde | cytosol | 1.2.1.11 | peg.63 | -
L-Homoserine:NAD+ oxidoreductase | NAD + L-Homoserine <=> NADH + H+ + L-Aspartate4-semialdehyde | cytosol | 1.1.1.3 | peg.1845 | -
O-Phospho-L-homoserine phospho-lyase (adding water) | H2O + O-Phospho-L-homoserine => Phosphate + H+ + L-Threonine | cytosol | 4.2.3.1 | peg.1844 | -

Genes: peg.1079, peg.63, peg.1845, peg.1844

Subsystem: Threonine and Homoserine Biosynthesis